AGORA2 Bacteroides dorei ERR2230082: Vitamin B6 metabolism
Organism: Bacteroides dorei ERR2230082
13 reactions and 8 genes.

- D-Erythrose 4-phosphate + Water + Nicotinamide adenine dinucleotide <=> 4-Phospho-D-erythronate + 2 proton + Nicotinamide adenine dinucleotide - reduced in the cytosol. Erythrose 4-phosphate dehydrogenase (EC 1.2.1.72), encoded by ERR2230082.contigs.RAST.CDS.1552.
- 4-Phospho-D-erythronate + Nicotinamide adenine dinucleotide <=> proton + Nicotinamide adenine dinucleotide - reduced + 2-Oxo-3-hydroxy-4-phosphobutanoate in the cytosol. Erythronate 4-phosphate (4per) dehydrogenase (EC 1.1.1.290), encoded by ERR2230082.contigs.RAST.CDS.3979.
- L-glutamate + 2-Oxo-3-hydroxy-4-phosphobutanoate <=> 2-Oxoglutarate + O-Phospho-4-hydroxy-L-threonine in the cytosol. O-Phospho-4-hydroxy-L-threonine:2-oxoglutarate aminotransferase (EC 2.6.1.52), encoded by ERR2230082.contigs.RAST.CDS.274.
- Water + O-Phospho-4-hydroxy-L-threonine => 4-Hydroxy-L-threonine + hydrogenphosphate in the cytosol. 4-Hydroxy-L-threonine synthase (EC 4.2.3.1), encoded by ERR2230082.contigs.RAST.CDS.4795.
- Nicotinamide adenine dinucleotide + O-Phospho-4-hydroxy-L-threonine <=> 2-Amino-3-oxo-4-phosphonooxybutyrate + proton + Nicotinamide adenine dinucleotide - reduced in the cytosol. NAD-dependent threonine 4-phosphate dehydrogenase (EC 1.1.1.262), encoded by ERR2230082.contigs.RAST.CDS.3085.
- 3-Amino-2-oxopropyl phosphate + 1-deoxy-D-xylulose 5-phosphate => 2 Water + proton + Pyridoxine 5-phosphate + hydrogenphosphate in the cytosol. pyridoxine 5-phosphate synthase (EC 2.6.99.2), encoded by ERR2230082.contigs.RAST.CDS.1141.
- O2 + Pyridoxine 5-phosphate => Hydrogen peroxide + Pyridoxal 5-phosphate in the cytosol. Pyridoxine 5-Phosphate Oxidase (EC 1.4.3.5), encoded by ERR2230082.contigs.RAST.CDS.591.
- Nicotinamide adenine dinucleotide + Pyridoxine 5-phosphate => proton + Nicotinamide adenine dinucleotide - reduced + Pyridoxal 5-phosphate in the cytosol. pyridoxine 5-phosphate oxidase (anaerboic (EC 1.4.3.5), no gene assigned.
- Glyceraldehyde 3-phosphate + L-glutamine + D-ribulose 5-phosphate(2-) => L-glutamate + 3 Water + proton + hydrogenphosphate + Pyridoxal 5-phosphate in the cytosol. Pyridoxine biosynthesis glutamine amidotransferase (EC 2.4.2.-), no gene assigned.
- ATP + Pyridoxamine => ADP + proton + Pyridoxamine 5-phosphate in the cytosol. Pyridoxamine Kinase (EC 2.7.1.35), encoded by ERR2230082.contigs.RAST.CDS.3846.
- Water + O2 + Pyridoxamine 5-phosphate => Hydrogen peroxide + Ammonium + Pyridoxal 5-phosphate in the cytosol. Pyridoxamine 5-Phosphate Oxidase (EC 1.4.3.5), encoded by ERR2230082.contigs.RAST.CDS.591.
- ATP + Pyridoxal => ADP + proton + Pyridoxal 5-phosphate in the cytosol. Pyridoxal Kinase (EC 2.7.1.35), encoded by ERR2230082.contigs.RAST.CDS.3846.
- ATP + Pyridoxine => ADP + proton + Pyridoxine 5-phosphate in the cytosol. Pyridoxine Kinase (EC 2.7.1.35), encoded by ERR2230082.contigs.RAST.CDS.3846.

Genes: ERR2230082.contigs.RAST.CDS.4795, ERR2230082.contigs.RAST.CDS.1552, ERR2230082.contigs.RAST.CDS.274, ERR2230082.contigs.RAST.CDS.591, ERR2230082.contigs.RAST.CDS.1141, ERR2230082.contigs.RAST.CDS.3979, ERR2230082.contigs.RAST.CDS.3085, ERR2230082.contigs.RAST.CDS.3846